Pentose phosphate pathway in Homo sapiens
Subsystem of MDA_MB_231_ATCC_Zielinski_2017_core (PhysiCelldFBA/dfba_sbml_models), a genome-scale metabolic model of Homo sapiens. It holds 8 reactions and 9 genes.
The model file names no subsystems; reactions are grouped by the subsystem or pathway that their identifiers have in BiGG, VMH, KEGG or MetaCyc, so a group may be only a fragment of its pathway.

- D-Glucose 6-phosphate + NADP+ => 6-phospho-D-glucono-1,5-lactone + H+ + NADPH in the cytosol. glucose 6-phosphate dehydrogenase (EC 1.1.1.363, 1.1.1.49), encoded by G6PD.
- 6-phospho-D-glucono-1,5-lactone + H2O => 6-Phospho-D-gluconate + H+ in the cytosol. 6-phosphogluconolactonase (EC 3.1.1.31), encoded by PGLS.
- 3 6-Phospho-D-gluconate + 3 NADP+ => 3 CO2 + 3 NADPH + 3 D-Ribulose 5-phosphate in the cytosol. Phosphogluconate Dehydrogenase, encoded by PGD.
- D-Ribulose 5-phosphate <=> D-Xylulose 5-phosphate in the cytosol. ribulose 5-phosphate 3-epimerase (EC 5.1.3.1), encoded by RPE or RPE.
- alpha-D-Ribose 5-phosphate + D-Xylulose 5-phosphate <=> Glyceraldehyde 3-phosphate + Sedoheptulose 7-phosphate in the cytosol. transketolase (EC 2.2.1.1), encoded by TKT or TKTL1 or TKTL2.
- Glyceraldehyde 3-phosphate + Sedoheptulose 7-phosphate <=> D-Erythrose 4-phosphate + D-Fructose 6-phosphate in the cytosol. transaldolase (EC 2.2.1.2), encoded by TALDO1.
- D-Erythrose 4-phosphate + D-Xylulose 5-phosphate <=> D-Fructose 6-phosphate + Glyceraldehyde 3-phosphate in the cytosol. transketolase (EC 2.2.1.1), encoded by TKT or TKTL1 or TKTL2.
- alpha-D-Ribose 5-phosphate <=> D-Ribulose 5-phosphate in the cytosol. ribose-5-phosphate isomerase (EC 5.3.1.6), encoded by RPIA.